# Metabolic pathways - Hyperthermus butylicus (part 2 of 3)
KEGG pathway hbu01100
Organism: Hyperthermus butylicus (Prokaryotes > Archaea > Thermoproteota > Hyperthermus)
Derived from the reference map by orthology, which does not show that the pathway is active here.

## Riboflavin biosynthesis, fungi, GTP => riboflavin/FMN/FAD (module M00911, partly present)
(5) New starting compound: D-Ribulose 5-phosphate <=> L-3,4-Dihydroxybutan-2-one 4-phosphate. D-Ribulose 5-phosphate <=> L-3,4-Dihydroxybutan-2-one 4-phosphate + Formate (R07281, EC 4.1.99.12). Catalysed by 3,4-dihydroxy 2-butanone 4-phosphate synthase: Hbut_0558.
(6) 5-Amino-6-(1-D-ribitylamino)uracil + L-3,4-Dihydroxybutan-2-one 4-phosphate <=> 6,7-Dimethyl-8-(D-ribityl)lumazine. 5-Amino-6-(1-D-ribitylamino)uracil + L-3,4-Dihydroxybutan-2-one 4-phosphate <=> 6,7-Dimethyl-8-(D-ribityl)lumazine + 2 H2O + Orthophosphate (R04457, EC 2.5.1.78). Catalysed by 6,7-dimethyl-8-ribityllumazine synthase: Hbut_0560.
(7) 6,7-Dimethyl-8-(D-ribityl)lumazine <=> Riboflavin. 2 6,7-Dimethyl-8-(D-ribityl)lumazine <=> Riboflavin + 5-Amino-6-(1-D-ribitylamino)uracil (R00066, EC 2.5.1.9). Catalysed by riboflavin synthase: Hbut_0559.
(8) Riboflavin <=> FMN. Reaction R00549. No gene is listed for this step.
(9) FMN <=> FAD. ATP + FMN <=> Diphosphate + FAD (R00161, EC 2.7.7.2). Catalysed by FAD synthetase: Hbut_0060.

## Coenzyme A biosynthesis, archaea, 2-oxoisovalerate => 4-phosphopantoate => CoA (module M00914, partly present)
(1) 3-Methyl-2-oxobutanoic acid <=> 2-Dehydropantoate. 5,10-Methylenetetrahydrofolate + 3-Methyl-2-oxobutanoic acid + H2O <=> Tetrahydrofolate + 2-Dehydropantoate (R01226, EC 2.1.2.11). Catalysed by 3-methyl-2-oxobutanoate hydroxymethyltransferase: Hbut_1523.
(2) 2-Dehydropantoate <=> (R)-Pantoate. (R)-Pantoate + NADP+ <=> 2-Dehydropantoate + NADPH + H+ (R02472, EC 1.1.1.169). Catalysed by 2-dehydropantoate 2-reductase: Hbut_1524.
(3) (R)-Pantoate <=> (R)-4-Phosphopantoate. ATP + (R)-Pantoate <=> ADP + (R)-4-Phosphopantoate (R09378, EC 2.7.1.169). Catalysed by pantoate kinase: Hbut_1428.
(4) (R)-4-Phosphopantoate <=> D-4'-Phosphopantothenate. ATP + (R)-4-Phosphopantoate + beta-Alanine <=> AMP + Diphosphate + D-4'-Phosphopantothenate (R09379, EC 6.3.2.36). Catalysed by 4-phosphopantoate---beta-alanine ligase: Hbut_0343.
(5) D-4'-Phosphopantothenate <=> (R)-4'-Phosphopantothenoyl-L-cysteine. Reaction R04231. No gene is listed for this step.
(6) (R)-4'-Phosphopantothenoyl-L-cysteine <=> Pantetheine 4'-phosphate. Reaction R03269. No gene is listed for this step.
(7) Pantetheine 4'-phosphate <=> Dephospho-CoA. Reaction R03035. No gene is listed for this step.
(8) Dephospho-CoA <=> CoA. GTP + Dephospho-CoA <=> GDP + CoA (R12608, EC 2.7.1.237). Catalysed by GTP-dependent dephospho-CoA kinase: Hbut_0437.

## Polyamine biosynthesis, arginine => agmatine => putrescine => spermidine (module M00133, partly present)
(1) L-Arginine <=> Agmatine. Reaction R00566. No gene is listed for this step.
(2) Agmatine <=> Putrescine. Agmatine + H2O <=> Putrescine + Urea (R01157, EC 3.5.3.11). Catalysed by agmatinase: Hbut_0051.
(3) New starting compound: S-Adenosyl-L-methionine <=> S-Adenosylmethioninamine. S-Adenosyl-L-methionine + H+ <=> S-Adenosylmethioninamine + CO2 (R00178, EC 4.1.1.50). Catalysed by S-adenosylmethionine decarboxylase: Hbut_1074, Hbut_1182.
(4) S-Adenosylmethioninamine + Putrescine <=> Spermidine. S-Adenosylmethioninamine + Putrescine <=> 5'-Methylthioadenosine + Spermidine (R01920, EC 2.5.1.16). Catalysed by spermidine synthase: Hbut_0057, Hbut_0383.

## Threonine biosynthesis, aspartate => homoserine => threonine (module M00018, partly present)
(1) L-Aspartate <=> 4-Phospho-L-aspartate. ATP + L-Aspartate <=> ADP + 4-Phospho-L-aspartate (R00480, EC 2.7.2.4). Catalysed by aspartate kinase: Hbut_1547.
(2) 4-Phospho-L-aspartate <=> L-Aspartate 4-semialdehyde. Reaction R02291. No gene is listed for this step.
(3) L-Aspartate 4-semialdehyde <=> L-Homoserine. Reaction R01773 or R01775. No gene is listed for this step.
(4) L-Homoserine <=> O-Phospho-L-homoserine. ATP + L-Homoserine <=> ADP + O-Phospho-L-homoserine (R01771, EC 2.7.1.39). Catalysed by homoserine kinase: Hbut_0816.
(5) O-Phospho-L-homoserine <=> L-Threonine. O-Phospho-L-homoserine + H2O <=> L-Threonine + Orthophosphate (R01466, EC 4.2.3.1). Catalysed by threonine synthase: Hbut_0768, Hbut_1034.

## Assimilatory sulfate reduction, sulfate => H2S (module M00176, partly present)
(1) Sulfate <=> Adenylyl sulfate. ATP + Sulfate <=> Diphosphate + Adenylyl sulfate (R00529, EC 2.7.7.4). Catalysed by sulfate adenylyltransferase: Hbut_1499.
(2) Adenylyl sulfate <=> 3'-Phosphoadenylyl sulfate. ATP + Adenylyl sulfate <=> ADP + 3'-Phosphoadenylyl sulfate (R00509, EC 2.7.1.25). Catalysed by adenylylsulfate kinase: Hbut_1364.
(3) 3'-Phosphoadenylyl sulfate <=> Sulfite. Thioredoxin + 3'-Phosphoadenylyl sulfate <=> Thioredoxin disulfide + Sulfite + Adenosine 3',5'-bisphosphate (R02021, EC 1.8.4.8). Catalysed by phosphoadenosine phosphosulfate reductase: Hbut_0658.
(4) Sulfite <=> Hydrogen sulfide. Reaction R00858 or R00859. No gene is listed for this step.

## Glycine cleavage system (module M00621, partly present)
(1) Glycine + Lipoylprotein <=> [Protein]-S8-aminomethyldihydrolipoyllysine + CO2. Reaction R03425. No gene is listed for this step.
(2) [Protein]-S8-aminomethyldihydrolipoyllysine + Tetrahydrofolate <=> Dihydrolipoylprotein + 5,10-Methylenetetrahydrofolate + Ammonia (R04125, EC 2.1.2.10). Catalysed by glycine cleavage system T protein (aminomethyltransferase): Hbut_0829.
(3) Dihydrolipoylprotein <=> Lipoylprotein. Dihydrolipoylprotein + NAD+ <=> Lipoylprotein + NADH + H+ (R03815, EC 1.8.1.4). Catalysed by dihydrolipoyl dehydrogenase: Hbut_1061.
(4) From the substrate of step 2: Glycine + Tetrahydrofolate <=> Ammonia + 5,10-Methylenetetrahydrofolate. Glycine + Tetrahydrofolate + NAD+ <=> 5,10-Methylenetetrahydrofolate + Ammonia + CO2 + NADH + H+ (R01221, EC 1.4.1.27). Catalysed by dihydrolipoyl dehydrogenase: Hbut_1061; glycine cleavage system T protein (aminomethyltransferase): Hbut_0829; glycine cleavage system H protein: Hbut_0181.

## UDP-GlcNAc biosynthesis, prokaryotes, Fru-6P => UDP-GlcNAc (module M00909, partly present)
(1) D-Fructose 6-phosphate <=> D-Glucosamine 6-phosphate. L-Glutamine + D-Fructose 6-phosphate <=> L-Glutamate + D-Glucosamine 6-phosphate (R00768, EC 2.6.1.16). Catalysed by glutamine---fructose-6-phosphate transaminase (isomerizing): Hbut_0965.
(2) D-Glucosamine 6-phosphate <=> alpha-D-Glucosamine 1-phosphate. Reaction R02060. No gene is listed for this step.
(3) alpha-D-Glucosamine 1-phosphate <=> N-Acetyl-alpha-D-glucosamine 1-phosphate. Acetyl-CoA + alpha-D-Glucosamine 1-phosphate <=> CoA + N-Acetyl-alpha-D-glucosamine 1-phosphate (R05332, EC 2.3.1.157). Catalysed by UDP-N-acetylglucosamine diphosphorylase / glucose-1-phosphate thymidylyltransferase / UDP-N-acetylgalactosamine diphosphorylase / glucosamine-1-phosphate N-acetyltransferase / galactosamine-1-phosphate N-acetyltransferase: Hbut_1036.
(4) N-Acetyl-alpha-D-glucosamine 1-phosphate <=> UDP-N-acetyl-alpha-D-glucosamine. UTP + N-Acetyl-alpha-D-glucosamine 1-phosphate <=> Diphosphate + UDP-N-acetyl-alpha-D-glucosamine (R00416, EC 2.7.7.23). Catalysed by UDP-N-acetylglucosamine diphosphorylase / glucose-1-phosphate thymidylyltransferase / UDP-N-acetylgalactosamine diphosphorylase / glucosamine-1-phosphate N-acetyltransferase / galactosamine-1-phosphate N-acetyltransferase: Hbut_1036.

## Thiamine salvage pathway, HMP/HET => TMP (module M00899, partly present)
(1) 5-(2-Hydroxyethyl)-4-methylthiazole <=> 4-Methyl-5-(2-phosphooxyethyl)thiazole. Reaction R04448. No gene is listed for this step.
(2) New starting compound: 4-Amino-5-hydroxymethyl-2-methylpyrimidine <=> 4-Amino-2-methyl-5-(phosphooxymethyl)pyrimidine. ATP + 4-Amino-5-hydroxymethyl-2-methylpyrimidine <=> ADP + 4-Amino-2-methyl-5-(phosphooxymethyl)pyrimidine (R03471, EC 2.7.1.49). Catalysed by hydroxymethylpyrimidine kinase / phosphomethylpyrimidine kinase / thiamine-phosphate diphosphorylase: Hbut_1459.
(3) 4-Amino-2-methyl-5-(phosphooxymethyl)pyrimidine <=> 4-Amino-5-hydroxymethyl-2-methylpyrimidine diphosphate. Reaction R04509 (Hbut_1459), as in step 4 of module M00896.
(4) 4-Amino-5-hydroxymethyl-2-methylpyrimidine diphosphate + 4-Methyl-5-(2-phosphooxyethyl)thiazole <=> Thiamin monophosphate. 4-Amino-5-hydroxymethyl-2-methylpyrimidine diphosphate + 4-Methyl-5-(2-phosphooxyethyl)thiazole <=> Diphosphate + Thiamin monophosphate (R03223, EC 2.5.1.3). Catalysed by hydroxymethylpyrimidine kinase / phosphomethylpyrimidine kinase / thiamine-phosphate diphosphorylase: Hbut_1459.

## UDP-GalNAc biosynthesis, Fru-6P => UDP-GalNAc (module M01002, partly present)
(1) D-Fructose 6-phosphate <=> D-Glucosamine 6-phosphate. Reaction R00768 (Hbut_0965), as in step 1 of module M00909.
(2) D-Glucosamine 6-phosphate <=> D-Galactosamine 6-phosphate. Reaction R12220. No gene is listed for this step.
(3) D-Galactosamine 6-phosphate <=> alpha-D-Galactosamine 1-phosphate. Reaction R12221. No gene is listed for this step.
(4) alpha-D-Galactosamine 1-phosphate <=> N-Acetyl-alpha-D-galactosamine 1-phosphate. Acetyl-CoA + alpha-D-Galactosamine 1-phosphate <=> CoA + N-Acetyl-alpha-D-galactosamine 1-phosphate (R12242, EC 2.3.1.276). Catalysed by UDP-N-acetylglucosamine diphosphorylase / glucose-1-phosphate thymidylyltransferase / UDP-N-acetylgalactosamine diphosphorylase / glucosamine-1-phosphate N-acetyltransferase / galactosamine-1-phosphate N-acetyltransferase: Hbut_1036.
(5) N-Acetyl-alpha-D-galactosamine 1-phosphate <=> UDP-N-acetyl-D-galactosamine. UTP + N-Acetyl-alpha-D-galactosamine 1-phosphate <=> Diphosphate + UDP-N-acetyl-D-galactosamine (R10183, EC 2.7.7.83). Catalysed by UDP-N-acetylglucosamine diphosphorylase / glucose-1-phosphate thymidylyltransferase / UDP-N-acetylgalactosamine diphosphorylase / glucosamine-1-phosphate N-acetyltransferase / galactosamine-1-phosphate N-acetyltransferase: Hbut_1036.

## Adenine ribonucleotide biosynthesis, IMP => ADP,ATP (module M00049, partly present)
(1) IMP <=> N6-(1,2-Dicarboxyethyl)-AMP. Reaction R01135. No gene is listed for this step.
(2) N6-(1,2-Dicarboxyethyl)-AMP <=> AMP. Reaction R01083. No gene is listed for this step.
(3) AMP <=> ADP. ATP + AMP <=> 2 ADP (R00127, EC 2.7.4.3). Catalysed by adenylate kinase: Hbut_1324; adenylate kinase: Hbut_0480.
(4) ADP <=> ATP. ATP + NDP <=> ADP + Nucleoside triphosphate (R00331, EC 2.7.4.6). Catalysed by nucleoside-diphosphate kinase: Hbut_0549.

## Heme biosynthesis, archaea, siroheme => heme (module M00847, partly present)
(1) Siroheme <=> 12,18-Didecarboxysiroheme. Reaction R12000. No gene is listed for this step.
(2) 12,18-Didecarboxysiroheme <=> Fe-coproporphyrin III (R12001). Catalysed by Fe-coproporphyrin III synthase: Hbut_0037.
(3) Fe-coproporphyrin III <=> Heme. Fe-coproporphyrin III + 2 S-Adenosyl-L-methionine <=> Heme + 2 CO2 + 2 5'-Deoxyadenosine + 2 L-Methionine (R12002, EC 1.3.98.6). Catalysed by AdoMet-dependent heme synthase: Hbut_0035.

## Further reactions
* Acetoacetyl-[acp] <=> (3R)-3-Hydroxybutanoyl-[acyl-carrier protein]. (3R)-3-Hydroxybutanoyl-[acyl-carrier protein] + NADP+ <=> Acetoacetyl-[acp] + NADPH + H+ (R04533, EC 1.1.1.100). Catalysed by 3-oxoacyl-[acyl-carrier protein] reductase: Hbut_0291, Hbut_1375, Hbut_1555, Hbut_1627.
* 3-Oxohexanoyl-[acp] <=> (3R)-3-Hydroxyhexanoyl-[acyl-carrier protein]. (3R)-3-Hydroxyhexanoyl-[acyl-carrier protein] + NADP+ <=> 3-Oxohexanoyl-[acp] + NADPH + H+ (R04953, EC 1.1.1.100). Catalysed by 3-oxoacyl-[acyl-carrier protein] reductase: Hbut_0291, Hbut_1375, Hbut_1555, Hbut_1627.
* 3-Oxooctanoyl-[acp] <=> (3R)-3-Hydroxyoctanoyl-[acyl-carrier protein]. (3R)-3-Hydroxyoctanoyl-[acyl-carrier protein] + NADP+ <=> 3-Oxooctanoyl-[acp] + NADPH + H+ (R04536, EC 1.1.1.100). Catalysed by 3-oxoacyl-[acyl-carrier protein] reductase: Hbut_0291, Hbut_1375, Hbut_1555, Hbut_1627.
* 3-Oxodecanoyl-[acp] <=> (3R)-3-Hydroxydecanoyl-[acyl-carrier protein]. (3R)-3-Hydroxydecanoyl-[acyl-carrier protein] + NADP+ <=> 3-Oxodecanoyl-[acp] + NADPH (R04534, EC 1.1.1.100). Catalysed by 3-oxoacyl-[acyl-carrier protein] reductase: Hbut_0291, Hbut_1375, Hbut_1555, Hbut_1627.
* 3-Oxododecanoyl-[acp] <=> (3R)-3-Hydroxydodecanoyl-[acyl-carrier protein]. (3R)-3-Hydroxydodecanoyl-[acyl-carrier protein] + NADP+ <=> 3-Oxododecanoyl-[acp] + NADPH + H+ (R04964, EC 1.1.1.100). Catalysed by 3-oxoacyl-[acyl-carrier protein] reductase: Hbut_0291, Hbut_1375, Hbut_1555, Hbut_1627.
* 3-Oxotetradecanoyl-[acp] <=> (3R)-3-Hydroxytetradecanoyl-[acyl-carrier protein]. (3R)-3-Hydroxytetradecanoyl-[acyl-carrier protein] + NADP+ <=> 3-Oxotetradecanoyl-[acp] + NADPH + H+ (R04566, EC 1.1.1.100). Catalysed by 3-oxoacyl-[acyl-carrier protein] reductase: Hbut_0291, Hbut_1375, Hbut_1555, Hbut_1627.
* 3-Oxohexadecanoyl-[acp] <=> (3R)-3-Hydroxypalmitoyl-[acyl-carrier protein]. (3R)-3-Hydroxypalmitoyl-[acyl-carrier protein] + NADP+ <=> 3-Oxohexadecanoyl-[acp] + NADPH + H+ (R04543, EC 1.1.1.100). Catalysed by 3-oxoacyl-[acyl-carrier protein] reductase: Hbut_0291, Hbut_1375, Hbut_1555, Hbut_1627.
* 3-Oxohexanoyl-CoA <=> Butanoyl-CoA + Acetyl-CoA. Acetyl-CoA + Butanoyl-CoA <=> CoA + 3-Oxohexanoyl-CoA (R01177, EC 2.3.1.9). Catalysed by acetyl-CoA C-acetyltransferase: Hbut_1528.
* Dolichyl phosphate <=> N-Acetyl-D-glucosaminyldiphosphodolichol. UDP-N-acetyl-alpha-D-glucosamine + Dolichyl phosphate <=> UMP + N-Acetyl-D-glucosaminyldiphosphodolichol (R05969, EC 2.7.8.15). Catalysed by UDP-N-acetylglucosamine--dolichyl-phosphate N-acetylglucosaminephosphotransferase: Hbut_1432.
* 2-Oxoglutarate <=> L-Glutamate. L-Glutamate + NADP+ + H2O <=> 2-Oxoglutarate + Ammonia + NADPH + H+ (R00248, EC 1.4.1.13, 1.4.1.3). Catalysed by glutamate dehydrogenase (NAD(P)+): Hbut_0861; glutamate synthase (NADPH) small chain: Hbut_0495.
* CO2 + D-Ribulose 1,5-bisphosphate <=> 3-Phospho-D-glycerate. D-Ribulose 1,5-bisphosphate + CO2 + H2O <=> 2 3-Phospho-D-glycerate (R00024, EC 4.1.1.39). Catalysed by ribulose-bisphosphate carboxylase large chain: Hbut_0503.
* 6-(Hydroxymethyl)-7,8-dihydropterin <=> 6-Hydroxymethyl-7,8-dihydropterin diphosphate. ATP + 6-(Hydroxymethyl)-7,8-dihydropterin <=> AMP + 6-Hydroxymethyl-7,8-dihydropterin diphosphate (R03503, EC 2.7.6.3). Catalysed by 2-amino-4-hydroxy-6-hydroxymethyldihydropteridine diphosphokinase: Hbut_0951.
* 5'-Methylthioadenosine <=> S-Methyl-5-thio-D-ribose 1-phosphate. 5'-Methylthioadenosine + Orthophosphate <=> Adenine + S-Methyl-5-thio-D-ribose 1-phosphate (R01402, EC 2.4.2.28). Catalysed by 5'-methylthioadenosine phosphorylase: Hbut_0022, Hbut_0922.
* S-Methyl-5-thio-D-ribose 1-phosphate <=> S-Methyl-5-thio-D-ribulose 1-phosphate (R04420, EC 5.3.1.23). Catalysed by methylthioribose-1-phosphate isomerase: Hbut_0956.
* L-2-Aminoadipate <=> 2-Oxoadipate. L-2-Aminoadipate + 2-Oxoglutarate <=> 2-Oxoadipate + L-Glutamate (R01939, EC 2.6.1.39). Catalysed by 2-aminoadipate transaminase: Hbut_0415.
* 3-(Imidazol-4-yl)-2-oxopropyl phosphate <=> L-Histidinol phosphate. L-Histidinol phosphate + 2-Oxoglutarate <=> 3-(Imidazol-4-yl)-2-oxopropyl phosphate + L-Glutamate (R03243, EC 2.6.1.9). Catalysed by histidinol-phosphate aminotransferase: Hbut_0488.
* Glycine <=> L-Serine. 5,10-Methylenetetrahydrofolate + Glycine + H2O <=> Tetrahydrofolate + L-Serine (R00945, EC 2.1.2.1). Catalysed by glycine hydroxymethyltransferase: Hbut_1252.
* Hydroxypyruvate <=> D-Glycerate. D-Glycerate + NAD+ <=> Hydroxypyruvate + NADH + H+ (R01388, EC 1.1.1.26). Catalysed by glyoxylate reductase: Hbut_0860.
* D-Glycerate <=> 2-Phospho-D-glycerate. D-Glycerate + ATP <=> 2-Phospho-D-glycerate + ADP (R08572, EC 2.7.1.165). Catalysed by glycerate 2-kinase: Hbut_0230.
* alpha-D-Glucose 6-phosphate <=> beta-D-Glucose 6-phosphate (R02739, EC 5.3.1.9). Catalysed by glucose/mannose-6-phosphate isomerase: Hbut_1447.
* L-Glutamate <=> L-Glutamyl-tRNA(Glu). tRNA(Glu) + L-Glutamate + ATP <=> L-Glutamyl-tRNA(Glu) + Diphosphate + AMP (R05578, EC 6.1.1.17). Catalysed by glutamyl-tRNA synthetase: Hbut_0542.
* 2-Phosphoglycolate <=> Glycolate. 2-Phosphoglycolate + H2O <=> Glycolate + Orthophosphate (R01334, EC 3.1.3.18). Catalysed by phosphoglycolate phosphatase: Hbut_0505.
* Glycolate + Oxygen <=> Glyoxylate + Hydrogen peroxide (R00475, EC 1.1.3.15). Catalysed by glycolate dehydrogenase FAD-linked subunit: Hbut_1460.
* Glyoxylate + L-Glutamate <=> 2-Oxoglutarate + Glycine. Glycine + 2-Oxoglutarate <=> Glyoxylate + L-Glutamate (R00372, EC 2.6.1.-). Catalysed by 2-aminoadipate transaminase: Hbut_0415.
* Glyoxylate <=> Glycine. L-Alanine + Glyoxylate <=> Pyruvate + Glycine (R00369, EC 2.6.1.-). Catalysed by 2-aminoadipate transaminase: Hbut_0415.
* 3-Ketoglutaryl-[acp] methyl ester <=> 3-Hydroxyglutaryl-[acp] methyl ester. 3-Ketoglutaryl-[acp] methyl ester + NADPH + H+ <=> 3-Hydroxyglutaryl-[acp] methyl ester + NADP+ (R10116, EC 1.1.1.100). Catalysed by 3-oxoacyl-[acyl-carrier protein] reductase: Hbut_0291, Hbut_1375, Hbut_1555, Hbut_1627.
* 3-Ketopimeloyl-[acp] methyl ester <=> 3-Hydroxypimeloyl-[acp] methyl ester. 3-Ketopimeloyl-[acp] methyl ester + NADPH + H+ <=> 3-Hydroxypimeloyl-[acp] methyl ester + NADP+ (R10120, EC 1.1.1.100). Catalysed by 3-oxoacyl-[acyl-carrier protein] reductase: Hbut_0291, Hbut_1375, Hbut_1555, Hbut_1627.
* Adenylyl-[sulfur-carrier protein] <=> Thiocarboxy-[sulfur-carrier protein]. [Enzyme]-S-sulfanylcysteine + Adenylyl-[sulfur-carrier protein] + Reduced acceptor <=> AMP + Thiocarboxy-[sulfur-carrier protein] + [Enzyme]-cysteine + Acceptor (R07461, EC 2.8.1.4). Catalysed by tRNA uracil 4-sulfurtransferase: Hbut_0566.
* 1,4-Dihydroxy-2-naphthoate + all-trans-Polyprenyl diphosphate <=> Demethylmenaquinol. all-trans-Polyprenyl diphosphate + 1,4-Dihydroxy-2-naphthoate <=> Demethylmenaquinol + Diphosphate + CO2 (R10757, EC 2.5.1.74). Catalysed by 1,4-dihydroxy-2-naphthoate polyprenyltransferase: Hbut_1335.
* Demethylmenaquinol <=> Menaquinol. Demethylmenaquinol + S-Adenosyl-L-methionine <=> Menaquinol + S-Adenosyl-L-homocysteine (R09736, EC 2.1.1.163). Catalysed by demethylmenaquinone methyltransferase / 2-methoxy-6-polyprenyl-1,4-benzoquinol methylase: Hbut_0042.
* 4-Hydroxybenzoate + all-trans-Polyprenyl diphosphate <=> 4-Hydroxy-3-polyprenylbenzoate. all-trans-Polyprenyl diphosphate + 4-Hydroxybenzoate <=> 4-Hydroxy-3-polyprenylbenzoate + Diphosphate (R05000, EC 2.5.1.39). Catalysed by 4-hydroxybenzoate polyprenyltransferase: Hbut_1488.
* 4-Hydroxy-3-polyprenylbenzoate <=> 2-Polyprenylphenol. 2-Polyprenylphenol + CO2 <=> 4-Hydroxy-3-polyprenylbenzoate (R04985, EC 4.1.1.98). Catalysed by 4-hydroxy-3-polyprenylbenzoate decarboxylase: Hbut_1450; flavin prenyltransferase: Hbut_0043.
* 2-Methoxy-6-all-trans-polyprenyl-1,4-benzoquinol <=> 5-Methoxy-2-methyl-3-(all-trans-polyprenyl)benzene-1,4-diol. S-Adenosyl-L-methionine + 2-Methoxy-6-all-trans-polyprenyl-1,4-benzoquinol <=> S-Adenosyl-L-homocysteine + 5-Methoxy-2-methyl-3-(all-trans-polyprenyl)benzene-1,4-diol (R09737, EC 2.1.1.201). Catalysed by demethylmenaquinone methyltransferase / 2-methoxy-6-polyprenyl-1,4-benzoquinol methylase: Hbut_0042.
* N-Succinyl-LL-2,6-diaminoheptanedioate <=> LL-2,6-Diaminoheptanedioate. N-Succinyl-LL-2,6-diaminoheptanedioate + H2O <=> Succinate + LL-2,6-Diaminoheptanedioate (R02734, EC 3.5.1.18). Catalysed by succinyl-diaminopimelate desuccinylase: Hbut_0126, Hbut_1469.
* O-Succinyl-L-homoserine <=> L-Cystathionine. O-Succinyl-L-homoserine + L-Cysteine <=> L-Cystathionine + Succinate (R03260, EC 2.5.1.48). Catalysed by cystathionine gamma-synthase: Hbut_0818.
* L-Homocysteine <=> L-Methionine. 5-Methyltetrahydropteroyltri-L-glutamate + L-Homocysteine <=> Tetrahydropteroyltri-L-glutamate + L-Methionine (R04405, EC 2.1.1.14). Catalysed by 5-methyltetrahydropteroyltriglutamate--homocysteine methyltransferase: Hbut_0723, Hbut_0726.
* Cob(II)yrinate a,c diamide <=> Adenosyl cobyrinate a,c diamide. 2 ATP + 2 Cob(II)yrinate a,c diamide + [Reduced NADPH---hemoprotein reductase] <=> 2 Triphosphate + 2 Adenosyl cobyrinate a,c diamide + [Oxidized NADPH---hemoprotein reductase] (R12184, EC 2.5.1.17). Catalysed by cob(I)alamin adenosyltransferase: Hbut_0689, Hbut_0981.
* Oxaloacetate <=> L-Aspartate. L-Aspartate + 2-Oxoglutarate <=> Oxaloacetate + L-Glutamate (R00355, EC 2.6.1.1). Catalysed by aspartate aminotransferase: Hbut_1044.
* IMP <=> Inosine. IMP + H2O <=> Inosine + Orthophosphate (R01126, EC 3.1.3.5). Catalysed by 5'/3'-nucleotidase: Hbut_1076.
* AMP <=> Adenosine. AMP + H2O <=> Adenosine + Orthophosphate (R00183, EC 3.1.3.5). Catalysed by 5'/3'-nucleotidase: Hbut_1076.
* L-Threonine <=> 2-Oxobutanoate. L-Threonine <=> 2-Oxobutanoate + Ammonia (R00996, EC 4.3.1.19). Catalysed by threonine dehydratase: Hbut_0216.
* 7,8-Dihydroneopterin 3'-triphosphate <=> 6-Pyruvoyltetrahydropterin. 7,8-Dihydroneopterin 3'-triphosphate <=> 6-Pyruvoyltetrahydropterin + Triphosphate (R04286, EC 4.2.3.12). Catalysed by 6-pyruvoyltetrahydropterin/6-carboxytetrahydropterin synthase: Hbut_0178.
* L-Tyrosine <=> Tyramine. L-Tyrosine <=> Tyramine + CO2 (R00736, EC 4.1.1.25). Catalysed by tyrosine decarboxylase / aspartate 1-decarboxylase: Hbut_0224.
* Ammonia <=> L-Glutamine. ATP + L-Glutamate + Ammonia <=> ADP + Orthophosphate + L-Glutamine (R00253, EC 6.3.1.2). Catalysed by glutamine synthetase: Hbut_1195.
* D-Glyceraldehyde <=> D-Glycerate. D-Glyceraldehyde + H2O + Oxidized ferredoxin <=> D-Glycerate + H+ + Reduced ferredoxin (R08571, EC 1.2.7.5). Catalysed by aldehyde:ferredoxin oxidoreductase: Hbut_0351, Hbut_0737, Hbut_1001, Hbut_1553.
* L-Tyrosine <=> 3-(4-Hydroxyphenyl)pyruvate. L-Tyrosine + 2-Oxoglutarate <=> 3-(4-Hydroxyphenyl)pyruvate + L-Glutamate (R00734, EC 2.6.1.1, 2.6.1.9). Catalysed by aspartate aminotransferase: Hbut_1044; histidinol-phosphate aminotransferase: Hbut_0488.
* L-Aspartate <=> beta-Alanine. L-Aspartate <=> beta-Alanine + CO2 (R00489, EC 4.1.1.11). Catalysed by tyrosine decarboxylase / aspartate 1-decarboxylase: Hbut_0224.
* Reduced FMN <=> FMN. Reduced FMN + NAD+ <=> FMN + NADH + H+ (R05705, EC 1.5.1.39). Catalysed by FMN reductase [NAD(P)H]: Hbut_1016.
* L-Serine <=> Pyruvate. L-Serine <=> Pyruvate + Ammonia (R00220, EC 4.3.1.19). Catalysed by threonine dehydratase: Hbut_0216.
* D-Glucose 1-phosphate <=> dTDP-glucose. dTTP + D-Glucose 1-phosphate <=> Diphosphate + dTDP-glucose (R02328, EC 2.7.7.24). Catalysed by glucose-1-phosphate thymidylyltransferase: Hbut_0964; UDP-N-acetylglucosamine diphosphorylase / glucose-1-phosphate thymidylyltransferase / UDP-N-acetylgalactosamine diphosphorylase / glucosamine-1-phosphate N-acetyltransferase / galactosamine-1-phosphate N-acetyltransferase: Hbut_1036.
* UDP-N-acetyl-alpha-D-glucosamine <=> UDP-N-acetyl-2-amino-2-deoxy-D-glucuronate. UDP-N-acetyl-alpha-D-glucosamine + 2 NAD+ + H2O <=> UDP-N-acetyl-2-amino-2-deoxy-D-glucuronate + 2 NADH + 2 H+ (R00421, EC 1.1.1.136). Catalysed by UDP-N-acetyl-D-glucosamine dehydrogenase: Hbut_1420.
* GDP <=> GTP. ATP + GDP <=> ADP + GTP (R00330, EC 2.7.4.6). Catalysed by nucleoside-diphosphate kinase: Hbut_0549.
* 1D-myo-Inositol 3-phosphate <=> myo-Inositol. 1D-myo-Inositol 3-phosphate + H2O <=> myo-Inositol + Orthophosphate (R01187, EC 3.1.3.25). Catalysed by myo-inositol-1(or 4)-monophosphatase: Hbut_0794.
* (S)-1-Pyrroline-5-carboxylate <=> L-Proline. L-Proline + NADP+ <=> (S)-1-Pyrroline-5-carboxylate + NADPH + H+ (R01251, EC 1.5.1.2). Catalysed by pyrroline-5-carboxylate reductase: Hbut_0328.
* (S)-1-Pyrroline-5-carboxylate <=> L-Proline. L-Proline + NAD+ <=> (S)-1-Pyrroline-5-carboxylate + NADH + H+ (R01248, EC 1.5.1.2). Catalysed by pyrroline-5-carboxylate reductase: Hbut_0328.
* GMP <=> Guanosine. GMP + H2O <=> Guanosine + Orthophosphate (R01227, EC 3.1.3.5). Catalysed by 5'/3'-nucleotidase: Hbut_1076.
* O-Phospho-L-serine <=> L-Serine. O-Phospho-L-serine + H2O <=> L-Serine + Orthophosphate (R00582, EC 3.1.3.3). Catalysed by phosphoserine phosphatase: Hbut_0391.
* Phenylpyruvate <=> L-Phenylalanine. L-Phenylalanine + 2-Oxoglutarate <=> Phenylpyruvate + L-Glutamate (R00694, EC 2.6.1.1, 2.6.1.9). Catalysed by aspartate aminotransferase: Hbut_1044; histidinol-phosphate aminotransferase: Hbut_0488.
* 4-Aminobutanoate <=> Succinate semialdehyde. 4-Aminobutanoate + 2-Oxoglutarate <=> Succinate semialdehyde + L-Glutamate (R01648, EC 2.6.1.19). Catalysed by 4-aminobutyrate aminotransferase: Hbut_0873.
* alpha-D-Glucose 6-phosphate <=> D-Glucose 1-phosphate. D-Glucose 1-phosphate <=> alpha-D-Glucose 6-phosphate (R00959, EC 5.4.2.2). Catalysed by phosphomannomutase / phosphoglucomutase: Hbut_1078.
* O-Acetyl-L-serine + Hydrogen sulfide <=> L-Cysteine. O-Acetyl-L-serine + Hydrogen sulfide <=> L-Cysteine + Acetate (R00897, EC 2.5.1.47, 2.5.1.65). Catalysed by cysteine synthase: Hbut_0113; cysteine synthase / O-phosphoserine sulfhydrylase / cystathionine beta-synthase: Hbut_1585.
* D-Glucose 1-phosphate <=> D-Glucose 6-phosphate (R08639, EC 5.4.2.2). Catalysed by phosphomannomutase / phosphoglucomutase: Hbut_1078.
* UDP-N-acetyl-D-mannosamine <=> UDP-N-acetyl-D-mannosaminouronate. UDP-N-acetyl-D-mannosamine + 2 NAD+ + H2O <=> UDP-N-acetyl-D-mannosaminouronate + 2 NADH + 2 H+ (R03317, EC 1.1.1.336). Catalysed by UDP-N-acetyl-D-mannosaminuronic acid dehydrogenase: Hbut_1420.
* Ubiquinone + NADH + H+ => Ubiquinol + NAD+. Ubiquinone + NADH + H+ + 4 H+ <=> Ubiquinol + NAD+ + 4 H+ (R11945, EC 7.1.1.2). Catalysed by NADH-quinone oxidoreductase subunit A: Hbut_0182; NADH-quinone oxidoreductase subunit B: Hbut_0183; NADH-quinone oxidoreductase subunit D: Hbut_0185; NADH-quinone oxidoreductase subunit J: Hbut_0188; NADH-quinone oxidoreductase subunit K: Hbut_0189; NADH-quinone oxidoreductase subunit L: Hbut_0191; NADH-quinone oxidoreductase subunit M: Hbut_0190; NADH-quinone oxidoreductase subunit N: Hbut_0192.
* D-Ribose 5-phosphate <=> 5-Phospho-alpha-D-ribose 1-diphosphate. ATP + D-Ribose 5-phosphate <=> AMP + 5-Phospho-alpha-D-ribose 1-diphosphate (R01049, EC 2.7.6.1). Catalysed by ribose-phosphate pyrophosphokinase: Hbut_0662.
* (Glc)3 (GlcNAc)2 (Man)9 (PP-Dol)1 + Protein asparagine <=> Dolichyl diphosphate + (Glc)3 (GlcNAc)2 (Man)9 (Asn)1. Protein asparagine + G00008 <=> Dolichyl diphosphate + G00009 (R05976, EC 2.4.99.18). Catalysed by dolichyl-diphosphooligosaccharide---protein glycosyltransferase: Hbut_1205.
* ADP + Orthophosphate <=> ATP + H2O. ATP + H2O <=> ADP + Orthophosphate (R00086, EC 3.6.1.15). Catalysed by nucleoside-triphosphatase: Hbut_0898.
* D-Ribose 5-phosphate + D-Glyceraldehyde 3-phosphate + L-Glutamine <=> Pyridoxal phosphate. D-Ribose 5-phosphate + D-Glyceraldehyde 3-phosphate + L-Glutamine <=> Pyridoxal phosphate + L-Glutamate + 3 H2O + Orthophosphate (R10089, EC 4.3.3.6). Catalysed by pyridoxal 5'-phosphate synthase pdxS subunit: Hbut_1032; pyridoxal 5'-phosphate synthase pdxT subunit: Hbut_1033.
* 2-Oxoadipate <=> Glutaryl-CoA. 2-Oxoadipate + CoA + NAD+ <=> Glutaryl-CoA + CO2 + NADH + H+ (R01933, EC 1.2.1.-). Catalysed by dihydrolipoyl dehydrogenase: Hbut_1061.
* 3-Oxostearoyl-[acp] <=> (3R)-3-Hydroxyoctadecanoyl-[acyl-carrier protein]. 3-Oxostearoyl-[acp] + NADPH + H+ <=> (3R)-3-Hydroxyoctadecanoyl-[acyl-carrier protein] + NADP+ (R07763, EC 1.1.1.100). Catalysed by 3-oxoacyl-[acyl-carrier protein] reductase: Hbut_0291, Hbut_1375, Hbut_1555, Hbut_1627.
